adenosylcobalamin salvage from cobinamide II in Pseudomonas putida KT2440
Subsystem of RA8 (SystemsBioinformatics/pub-data), a genome-scale metabolic model of Pseudomonas putida KT2440. It holds 5 reactions and 5 genes.

- ATP + cobinamide => adenosylcobinamide + PPPi in the system. cobinamide adenosyltransferase (EC 2.5.1.17), encoded by PP_1672.
- ATP + adenosylcobyrate + (R)-1-amino-2-propanol O-2-phosphate => adenosyl-cobinamide phosphate + ADP + H+ + phosphate in the system. adenosylcobinamide-phosphate synthase (EC 6.3.1.10), encoded by PP_1675.
- adenosyl-cobinamide phosphate + GTP + H+ => adenosylcobinamide-GDP + diphosphate in the system. cobinamide phosphate guanylyltransferase;GTP:adenosylcobinamide-phosphate guanylyltransferase (EC 2.7.7.62), encoded by PP_1678.
- adenosylcobinamide-GDP + alpha-ribazole 5'-phosphate => adenosylcobalamin 5'-phosphate + GMP + H+ in the system. adenosyl-cobalamin-5'-phosphate synthase;adenosylcobalamin synthase;adenosylcobinamide-GDP:alpha-ribazole-5-phosphate ribazoletransferase;cobalamin 5'-phosphate synthase (EC 2.7.8.26), encoded by PP_1681.
- 5,6-dimethylbenzimidazole + beta-nicotinate D-ribonucleotide => alpha-ribazole 5'-phosphate + nicotinate + H+ in the system. nicotinate D-ribonucleotide:5,6-dimethylbenzimidazole phospho-D-ribosyltransferase;nicotinate-nucleotide--dimethylbenzimidazole phosphoribosyltransferase (EC 2.4.2.21), encoded by PP_1679.